1737424.61 (emmamglass/ProbioticsAndWomensHealth): Pentose and glucuronate interconversions
Organism: Blautia massiliensis (ex Durand et al. 2017)
14 reactions and 22 genes.
The model file names no subsystems; reactions are grouped by the subsystem or pathway that their identifiers have in BiGG, VMH, KEGG or MetaCyc, so a group may be only a fragment of its pathway.
Gene identifiers with a prefix, such as sbu:SpiBuddy_3010, appear to be sequence matches in KEGG and can belong to other species.

reaction | equation | compartment | EC | gene rule | PMID
rxn01857_c: D-Altronate:NAD+ 3-oxidoreductase | D-Altronate + NAD ⇌ D-Tagaturonate + NADH + H+ | cytosol | 1.1.1.58 | sbu:SpiBuddy_3010 | -
rxn00196_c: 2,5-dioxopentanoate:NADP+ 5-oxidoreductase | 2,5-Dioxopentanoate + H2O + NADP ⇌ NADPH + 2-Oxoglutarate + 2 H+ | cytosol | 1.2.1.26, 1.2.1.3 | rum:CK1_37570 | -
rxn01775_c: D-Mannonate:NAD+ 5-oxidoreductase | D-Mannonate + NAD ⇌ D-Fructuronate + NADH + H+ | cytosol | 1.1.1.57 | rum:CK1_23480 | -
rxn02089_c: CTP:D-ribitol-5-phosphate cytidylyltransferase | Ribitol 5-phosphate + CTP ⇌ CDP-ribitol + PPi | cytosol | 2.7.7.40 | ccel:CCDG5_1838 or blab:EYS05_02385 | -
rxn15219_c: ATP:D-ribulose 5-phosphotransferase | alpha-D-Ribulose + ATP ⇌ D-Ribulose5-phosphate + ADP + H+ | cytosol | 2.7.1.16 | lpl:lp_3556 | -
rxn01390_c: Atp:L-Xylulose 1-Phosphotransferase | L-Lyxulose + ATP ⇌ L-Xylulose 1-phosphate + ADP + H+ | cytosol | 2.7.1.5 | rum:CK1_37730 or tfa:BW733_11770 | -
rxn01308_c: L-Xylulose 1-Phosphate Glycolaldehyde-Lyase (Glycerone-Phosphate-Forming) | L-Xylulose 1-phosphate ⇌ Glycolaldehyde + Glycerone-phosphate | cytosol | 4.1.2.19 | blab:EYS05_16070 | -
rxn32560_c: Glucuronate reductase | Gulonate + NADP ⇌ Glucuronate + NADPH + H+ | cytosol | 1.1.1.19 | rum:CK1_37840 | -
rxn37675_c: 2,3-cis-polyol(DPN) dehydrogenase (C3-5) | Xylitol + NAD ⇌ NADH + H+ + D-Lyxulose | cytosol | 1.1.1.9 | rum:CK1_23950 or rum:CK1_20680 or rum:CK1_37860 or rum:CK1_22090 | -
rxn32122_c: Xylulokinase | D-Lyxulose + ATP ⇌ ADP + H+ + D-Xylulose5-phosphate | cytosol | 2.7.1.17 | rum:CK1_37870 or rum:CK1_39750 | -
rxn04082_c: L-ribulose-5-phosphate 4-epimerase | L-ribulose-5-phosphate ⇌ D-Xylulose5-phosphate | cytosol | 5.1.3.4 | rum:CK1_30450 | -
rxn15245_c: L-Arabinose aldose-ketose-isomerase | alpha-L-Arabinose ⇌ L-Ribulose | cytosol | 5.3.1.4 | pbk:Back11_18560 or blab:EYS05_02225 or blab:EYS05_09695 | -
rxn01763_c: ATP:L-ribulose 5-phosphotransferase | L-Ribulose + ATP ⇌ L-ribulose-5-phosphate + ADP + H+ | cytosol | 2.7.1.16 | lpl:lp_3556 | -
rxn33862_c: Ribulose Phosphate 3 Epimerase | L-ribulose-5-phosphate ⇌ L-Xylulose 5-phosphate | cytosol | 5.-.-.-, 5.1.3.1, 5.1.3.22 | anr:Ana3638_06840 or aht:ANTHELSMS3_04963 | -

Genes: sbu:SpiBuddy_3010, rum:CK1_37570, rum:CK1_23480, ccel:CCDG5_1838, blab:EYS05_02385, lpl:lp_3556, rum:CK1_37730, tfa:BW733_11770, anr:Ana3638_06840, aht:ANTHELSMS3_04963, rum:CK1_30450, blab:EYS05_16070, rum:CK1_37840, rum:CK1_37870, rum:CK1_39750, rum:CK1_23950, rum:CK1_20680, rum:CK1_37860, rum:CK1_22090, pbk:Back11_18560, blab:EYS05_02225, blab:EYS05_09695